Path2Models BMID000000142252: Glycerolipid metabolism
Organism: Stenotrophomonas maltophilia D457
9 reactions and 8 genes.
The model assigns no subsystems; reactions are grouped by the KEGG pathway of their KEGG reaction, so a group may be only a fragment of its pathway. Arrows are two-way because the pipeline did not curate directions.

- H(+) + 3-phospho-D-glycerate + ADP ⇌ D-glycerate + ATP in the intracellular. ATP:(R)-glycerate 3-phosphotransferase (EC 2.7.1.31), encoded by SMD_3186.
- H2O + D-glyceraldehyde + NAD(+) ⇌ 2 H(+) + NADH(2-) + D-glycerate in the intracellular. D-Glyceraldehyde:NAD+ oxidoreductase (EC 1.2.1.3), encoded by SMD_1919.
- a 1,2-diacylglycerol-3-phosphate + CoA ⇌ 1-acyl-sn-glycerol 3-phosphate + acyl-CoA in the intracellular. acyl-CoA:1-acyl-sn-glycerol-3-phosphate 2-O-acyltransferase (EC 2.3.1.51), encoded by SMD_0096.
- CoA + 1-acyl-sn-glycerol 3-phosphate ⇌ acyl-CoA + sn-glycerol 3-phosphate(2-) in the intracellular. acyl-CoA:sn-glycerol-3-phosphate 1-O-acyltransferase (EC 2.3.1.15), encoded by SMD_0057.
- H(+) + sn-glycerol 3-phosphate(2-) + ADP ⇌ ATP + alditol in the intracellular. ATP:glycerol 3-phosphotransferase (EC 2.7.1.30), encoded by SMD_3713.
- H2O + sn-glycerol 3-phosphate(2-) ⇌ alditol + phosphate in the intracellular. sn-glycerol-3-phosphate phosphohydrolase (EC 3.1.3.21), encoded by SMD_3713.
- Diglucosyl-diacylglycerol + sn-glycerol 3-phosphate(2-) ⇌ Glycerophosphoglycoglycerolipid + 1,2-diacyl-sn-glycerol in the intracellular. Phosphatidylglycerol:membrane-derived-oligosaccharide-D-glucose glycerophosphotransferase (EC 2.7.8.20), encoded by SMD_3940.
- H(+) + a 1,2-diacylglycerol-3-phosphate + ADP ⇌ ATP + 1,2-diacyl-sn-glycerol in the intracellular. ATP:1,2-diacylglycerol 3-phosphotransferase (EC 2.7.1.107), encoded by SMD_0687 or SMD_2456.
- 1,2-diacyl-sn-glycerol + phosphate ⇌ a 1,2-diacylglycerol-3-phosphate + H2O in the intracellular. 1,2-diacyl-sn-glycerol 3-phosphate phosphohydrolase (EC 3.1.3.4, 3.1.3.81), encoded by SMD_0687 or SMD_2456.

Genes: SMD_3186, SMD_0096, SMD_0057, SMD_3713, SMD_1919, SMD_3940, SMD_0687, SMD_2456